# Cardiolipin Biosynthesis CL(a-13:0/a-15:0/18:0/a-21:0) (SMP0359475)

Organism: Homo sapiens
Category: Metabolite Pathway / Metabolic

## Description
Cardiolipin (CL) is an important component of the inner mitochondrial membrane where it constitutes about 20% of the total lipid composition. It is essential for the optimal function of numerous enzymes that are involved in mitochondrial energy metabolism (Wikipedia). Cardiolipin biosynthesis occurs mainly in the mitochondria, but there also exists an alternative synthesis route for CDP-diacylglycerol that takes place in the endoplasmic reticulum. This second route may supplement this pathway. All membrane-localized enzymes are coloured dark green in the image. First, dihydroxyacetone phosphate (or glycerone phosphate) from glycolysis is used by the cytosolic enzyme glycerol-3-phosphate dehydrogenase [NAD(+)] to synthesize sn-glycerol 3-phosphate. Second, the mitochondrial outer membrane enzyme glycerol-3-phosphate acyltransferase esterifies an acyl-group to the sn-1 position of sn-glycerol 3-phosphate to form 1-acyl-sn-glycerol 3-phosphate (lysophosphatidic acid or LPA). Third, the enzyme 1-acyl-sn-glycerol-3-phosphate acyltransferase converts LPA into phosphatidic acid (PA or 1,2-diacyl-sn-glycerol 3-phosphate) by esterifying an acyl-group to the sn-2 position of the glycerol backbone. PA is then transferred to the inner mitochondrial membrane to continue cardiolipin synthesis. Fourth, magnesium-dependent phosphatidate cytidylyltransferase catalyzes the conversion of PA into CDP-diacylglycerol. Fifth, CDP-diacylglycerol--glycerol-3-phosphate 3-phosphatidyltransferase synthesizes phosphatidylglycerophosphate (PGP). Sixth, phosphatidylglycerophosphatase and protein-tyrosine phosphatase dephosphorylates PGP to form phosphatidylglycerol (PG). Last, cardiolipin synthase catalyzes the synthesis of cardiolipin by transferring a phosphatidyl group from a second CDP-diacylglycerol to PG. It requires a divalent metal cation cofactor.

## Proteins
Glycerol-3-phosphate dehydrogenase [NAD(+)], cytoplasmic (GPD1, P21695); 1-Acyl-sn-glycerol-3-phosphate acyltransferase epsilon (AGPAT5, Q9NUQ2); Phosphatidate cytidylyltransferase 2 (CDS2, O95674); CDP-diacylglycerol--glycerol-3-phosphate 3-phosphatidyltransferase, mitochondrial (PGS1, Q32NB8); Phosphatidylglycerophosphatase and protein-tyrosine phosphatase 1 (PTPMT1, Q8WUK0); Cardiolipin synthase (CRLS1, Q9UJA2); Glycerol-3-phosphate acyltransferase

## Genes in the diagram
GPAM

## Metabolites
Anteisopentadecanoyl-CoA; Anteisotridecanoyl-CoA; CDP-DG(a-13:0/a-15:0); Coenzyme A; Cytidine monophosphate; Cytidine triphosphate; Dihydroxyacetone phosphate; Glycerol 3-phosphate; Hydrogen Ion; LysoPA(a-13:0/0:0); NAD; NADH; PA(a-13:0/a-15:0); PG(16:0/16:0); PGP(a-13:0/a-15:0); Phosphate; Pyrophosphate; Water

## Reactions among these elements
1. Dihydroxyacetone phosphate + NADH => Glycerol 3-phosphate + NAD; catalysed by Glycerol-3-phosphate dehydrogenase [NAD(+)], cytoplasmic (GPD1)
2. Anteisotridecanoyl-CoA + Glycerol 3-phosphate => Coenzyme A + LysoPA(a-13:0/0:0); catalysed by Glycerol-3-phosphate acyltransferase (GPAM)
3. LysoPA(a-13:0/0:0) + Anteisopentadecanoyl-CoA => PA(a-13:0/a-15:0) + Coenzyme A; catalysed by 1-Acyl-sn-glycerol-3-phosphate acyltransferase epsilon (AGPAT5)
4. Cytidine triphosphate + PA(a-13:0/a-15:0) => Pyrophosphate + CDP-DG(a-13:0/a-15:0); catalysed by Phosphatidate cytidylyltransferase 2 (CDS2)
5. CDP-DG(a-13:0/a-15:0) + Glycerol 3-phosphate => PGP(a-13:0/a-15:0) + Cytidine monophosphate; catalysed by CDP-diacylglycerol--glycerol-3-phosphate 3-phosphatidyltransferase, mitochondrial (PGS1)

## References
PMID 16678169, PMID 21173190, PMID 22409430, PMID 18238778, PMID 24549054, PMID 7772607, PMID 14702039, PMID 17974005